# Cardiolipin Biosynthesis CL(i-14:0/a-15:0/a-21:0/a-17:0) (SMP0061231, PW062182)

Organism: Homo sapiens
Category: Disease

## Description
Cardiolipin (CL) is an important component of the inner mitochondrial membrane where it constitutes about 20% of the total lipid composition. It is essential for the optimal function of numerous enzymes that are involved in mitochondrial energy metabolism. (Wikipedia) Cardiolipin biosynthesis occurs mainly in the mitochondria, but there also exists an alternative synthesis route for CDP-diacylglycerol that takes place in the endoplasmic reticulum. This second route may supplement this pathway. All membrane-localized enzymes are coloured dark green in the image. First, dihydroxyacetone phosphate (or glycerone phosphate) from glycolysis is used by the cytosolic enzyme glycerol-3-phosphate dehydrogenase [NAD(+)] to synthesize sn-glycerol 3-phosphate. Second, the mitochondrial outer membrane enzyme glycerol-3-phosphate acyltransferase esterifies an acyl-group to the sn-1 position of sn-glycerol 3-phosphate to form 1-acyl-sn-glycerol 3-phosphate (lysophosphatidic acid or LPA). Third, the enzyme 1-acyl-sn-glycerol-3-phosphate acyltransferase converts LPA into phosphatidic acid (PA or 1,2-diacyl-sn-glycerol 3-phosphate) by esterifying an acyl-group to the sn-2 position of the glycerol backbone. PA is then transferred to the inner mitochondrial membrane to continue cardiolipin synthesis. Fourth, magnesium-dependent phosphatidate cytidylyltransferase catalyzes the conversion of PA into CDP-diacylglycerol. Fifth, CDP-diacylglycerol--glycerol-3-phosphate 3-phosphatidyltransferase synthesizes phosphatidylglycerophosphate (PGP). Sixth, phosphatidylglycerophosphatase and protein-tyrosine phosphatase dephosphorylates PGP to form phosphatidylglycerol (PG). Last, cardiolipin synthase catalyzes the synthesis of cardiolipin by transferring a phosphatidyl group from a second CDP-diacylglycerol to PG. It requires a divalent metal cation cofactor. Newly synthesized cardiolipins undergo remodeling, a process carried out by the enzyme tafazzin. A mutated tafazzin gene disrupts this post-synthetic remodeling and causes Barth syndrome (BTHS), an X-linked human disease (PMID: 16973164). BTHS patients seem to lack acyl specificity and consequently, many potential cardiolipin species can exist (PMID: 16226238).

## Reactions
1. NADH + Dihydroxyacetone phosphate + Hydrogen Ion => NAD + Glycerol 3-phosphate; enzyme: Glycerol-3-phosphate dehydrogenase [NAD(+)], cytoplasmic (GPD1)
2. Isotetradecanoyl-CoA + Glycerol 3-phosphate => Coenzyme A + LPA(i-14:0/0:0); enzyme: Glycerol-3-phosphate acyltransferase 1, mitochondrial (GPAM)
3. LPA(i-14:0/0:0) + Anteisopentadecanoyl-CoA => Coenzyme A + PA(i-14:0/a-15:0); enzyme: 1-acyl-sn-glycerol-3-phosphate acyltransferase epsilon (AGPAT5)
4. Cytidine triphosphate + PA(i-14:0/a-15:0) => CDP-DG(i-14:0/a-15:0) + Pyrophosphate; enzyme: Phosphatidate cytidylyltransferase 2 (CDS2); EC 2.7.7.41
5. CDP-DG(i-14:0/a-15:0) + Glycerol 3-phosphate => Cytidine monophosphate + PGP(i-14:0/a-15:0); enzyme: CDP-diacylglycerol--glycerol-3-phosphate 3-phosphatidyltransferase, mitochondrial (PGS1); EC 2.7.8.5
6. Water + PGP(i-14:0/a-15:0) => PG(i-14:0/a-15:0) + Phosphate; enzyme: Phosphatidylglycerophosphatase and protein-tyrosine phosphatase 1 (PTPMT1)
7. CDP-DG(a-21:0/a-17:0) + PG(i-14:0/a-15:0) => Cytidine monophosphate + CL(i-14:0/a-15:0/a-21:0/a-17:0); enzyme: Cardiolipin synthase (CRLS1)

## Linked pathways
Glycolysis via Dihydroxyacetone phosphate

## Proteins
Phosphatidate cytidylyltransferase 2 (CDS2, O95674); Cardiolipin synthase (CRLS1, Q9UJA2); CDP-diacylglycerol--glycerol-3-phosphate 3-phosphatidyltransferase, mitochondrial (PGS1, Q32NB8); Glycerol-3-phosphate acyltransferase 1, mitochondrial (GPAM, Q9HCL2); Glycerol-3-phosphate dehydrogenase [NAD(+)], cytoplasmic (GPD1, P21695); Phosphatidylglycerophosphatase and protein-tyrosine phosphatase 1 (PTPMT1, Q8WUK0); 1-acyl-sn-glycerol-3-phosphate acyltransferase epsilon (AGPAT5, Q9NUQ2)

## Metabolites
Anteisopentadecanoyl-CoA; CDP-DG(a-21:0/a-17:0); CDP-DG(i-14:0/a-15:0); CL(i-14:0/a-15:0/a-21:0/a-17:0); Coenzyme A; Cytidine monophosphate; Cytidine triphosphate; Dihydroxyacetone phosphate; Glycerol 3-phosphate; Hydrogen Ion; Isotetradecanoyl-CoA; LPA(i-14:0/0:0); NAD; NADH; PA(i-14:0/a-15:0); PG(i-14:0/a-15:0); PGP(i-14:0/a-15:0); Phosphate; Pyrophosphate; Water

## References
PMID 16678169, PMID 21173190, PMID 22409430, PMID 18238778, PMID 16460752, PMID 24549054, PMID 7772607, PMID 14702039, PMID 17974005